Purine synthesis in Rhizobium leguminosarum bv viciae WSM1481
Subsystem of AGORA2 Rhizobium leguminosarum bv viciae WSM1481, a genome-scale metabolic model of Rhizobium leguminosarum bv viciae WSM1481, version 2.01. It holds 11 reactions and 13 genes.

reaction | equation | compartment | EC | gene rule | PMID
ADSL1r: adenylsuccinate lyase | N6-(1,2-Dicarboxyethyl)-AMP <=> AMP + Fumarate | cytosol | 4.3.2.2 | RLEG19_RS0102210 | -
ADSL2r: adenylosuccinate lyase | (S)-2-[5-Amino-1-(5-phospho-D-ribosyl)imidazole-4-carboxamido]succinate <=> 5-Amino-1-(5-Phospho-D-ribosyl)imidazole-4-carboxamide + Fumarate | cytosol | 4.3.2.2 | RLEG19_RS0102210 | -
AICART: Phosphoribosylaminoimidazolecarboxamide Formyltransferase | 10-Formyltetrahydrofolate + 5-Amino-1-(5-Phospho-D-ribosyl)imidazole-4-carboxamide <=> 5-Formamido-1-(5-phospho-D-ribosyl)imidazole-4-carboxamide + 5,6,7,8-Tetrahydrofolate | cytosol | 2.1.2.3 | RLEG19_RS0113695 and RLEG19_RS0113695 | -
IMPC: IMP Cyclohydrolase | H2O + IMP <=> 5-Formamido-1-(5-phospho-D-ribosyl)imidazole-4-carboxamide | cytosol | 2.1.2.3, 3.5.4.10 | RLEG19_RS0113695 and RLEG19_RS0113695 | -
GLUPRT: Glutamine Phosphoribosyldiphosphate Amidotransferase | L-glutamine + H2O + 5-Phospho-alpha-D-ribose 1-diphosphate => L-glutamate + Diphosphate + 5-Phospho-beta-D-ribosylamine | cytosol | 2.4.2.14 | RLEG19_RS0122290 | -
PRAGS: phosphoribosylglycinamide synthetase | ATP + Glycine + 5-Phospho-beta-D-ribosylamine => ADP + N1-(5-Phospho-D-ribosyl)glycinamide + H+ + phosphate | cytosol | 6.3.4.13 | RLEG19_RS0118930 | -
GARFTi: phosphoribosylglycinamide formyltransferase, irreversible | 10-Formyltetrahydrofolate + N1-(5-Phospho-D-ribosyl)glycinamide => N2-Formyl-N1-(5-phospho-D-ribosyl)glycinamide + H+ + 5,6,7,8-Tetrahydrofolate | cytosol | 2.1.2.2 | RLEG19_RS0122570 | -
PRFGS: Phosphoribosylformylglycinamidine Synthase | ATP + N2-Formyl-N1-(5-phospho-D-ribosyl)glycinamide + L-glutamine + H2O => ADP + 2-(Formamido)-N1-(5-phospho-D-ribosyl)acetamidine + L-glutamate + H+ + phosphate | cytosol | 6.3.5.3 | RLEG19_RS0102240 and RLEG19_RS0102250 and RLEG19_RS0102275 | -
PRAIS: phosphoribosylaminoimidazole synthase | ATP + 2-(Formamido)-N1-(5-phospho-D-ribosyl)acetamidine => ADP + 5-amino-1-(5-phospho-D-ribosyl)imidazole + 2 H+ + phosphate | cytosol | 6.3.3.1 | RLEG19_RS0122575 | -
AIRC4: Phosphoribosylaminoimidazole carboxylase | 5-amino-1-(5-phospho-D-ribosyl)imidazole + ATP + Bicarbonate => 5-amino-1-(5-phospho-D-ribosyl)imidazole-4-carboxylate + ADP + H+ + phosphate | cytosol | 4.1.1.21 | RLEG19_RS0109870 and RLEG19_RS0109865 | -
PRASCSi: phosphoribosylaminoimidazolesuccinocarboxamide synthase | 5-amino-1-(5-phospho-D-ribosyl)imidazole-4-carboxylate + L-aspartate + ATP => (S)-2-[5-Amino-1-(5-phospho-D-ribosyl)imidazole-4-carboxamido]succinate + ADP + H+ + phosphate | cytosol | 6.3.2.6 | RLEG19_RS0109175 or RLEG19_RS0102235 | -

Genes: RLEG19_RS0102210, RLEG19_RS0113695, RLEG19_RS0109870, RLEG19_RS0109865, RLEG19_RS0122570, RLEG19_RS0122290, RLEG19_RS0118930, RLEG19_RS0122575, RLEG19_RS0109175, RLEG19_RS0102235, RLEG19_RS0102240, RLEG19_RS0102250, RLEG19_RS0102275